N-glycan metabolism in Homo sapiens
Subsystem of blankName (saracardoso/Metabolic_Models), a genome-scale metabolic model of Homo sapiens. It holds 84 reactions and 69 genes.

1. MAR07274, EC 2.4.1.258
   dolichyl-phosphate-D-mannose + G00006 => dolichyl-phosphate + G10595 + H+  (endoplasmic reticulum)
   Genes: ALG3

2. MAR07261, EC 2.4.1.256
   dolichyl-phosphate + H2O => dolichol + Pi  (endoplasmic reticulum)
   Genes: ALG10

3. Dolichol Diffusion, Human (Uterus) (MAR00333), EC 3.6.1.43
   dolichol [endoplasmic reticulum] <=> dolichol [cytosol]

4. MAR07263, EC 2.7.1.108
   CTP + dolichol => CDP + dolichyl-phosphate + H+  (cytosol)
   Genes: DOLK

5. MAR07264, EC 2.7.8.15
   dolichyl-phosphate + UDP-N-acetylglucosamine => N-acetyl-D-glucosaminyldiphosphodolichol + UMP  (cytosol)
   Genes: DPAGT1

6. MAR07265, EC 2.4.1.141
   N-acetyl-D-glucosaminyldiphosphodolichol + UDP-N-acetylglucosamine => H+ + N,N-chitobiosyldiphosphodolichol + UDP  (cytosol)
   Genes: ALG13 or ALG14

7. MAR07266, EC 2.4.1.142
   GDP-mannose + N,N-chitobiosyldiphosphodolichol => beta-D-mannosyldiacetylchitobiosyldiphosphodolichol + GDP + H+  (cytosol)
   Genes: ALG1

8. MAR07267, EC 2.4.1.132
   beta-D-mannosyldiacetylchitobiosyldiphosphodolichol + GDP-mannose => alpha-D-mannosyl-beta-D-mannosyl-diacetylchitobiosyldiphosphodolichol + GDP + H+  (cytosol)
   Genes: ALG2

9. MAR07268, EC 2.4.1.257
   alpha-D-mannosyl-beta-D-mannosyl-diacetylchitobiosyldiphosphodolichol + GDP-mannose => G00005 + GDP + H+  (cytosol)
   Genes: ALG2

10. MAR07269, EC 2.4.1.131
   G00005 + GDP-mannose => G10526 + GDP + H+  (cytosol)
   Genes: ALG11

11. MAR07270, EC 2.4.1.131
   G10526 + GDP-mannose => G00006 + GDP + H+  (cytosol)
   Genes: ALG11

12. MAR07271, EC 2.4.1.83
   dolichyl-phosphate + GDP-mannose => dolichyl-phosphate-D-mannose + GDP  (cytosol)
   Genes: (DPM1 and DPM2 and DPM3) or ALG12

13. UDPglucose:Dolichyl-Phosphate Beta-D-Glucosyltransferase (Liver) (MAR01818), EC 2.4.1.117
   dolichyl-phosphate + UDP-glucose => UDP + dolichyl-D-glucosyl-phosphate  (cytosol)
   Genes: ALG5
   Evidence: PMID 8280060

14. Dolichyl Beta-D-Glucosyl Phosphate Flippase (Liver) (MAR00316)
   dolichyl-D-glucosyl-phosphate [cytosol] => dolichyl-D-glucosyl-phosphate [endoplasmic reticulum]
   Evidence: PMID 12137737

15. MAR07279, EC 2.4.1.267
   dolichyl-D-glucosyl-phosphate + G00007 => dolichyl-phosphate + G10598 + H+  (endoplasmic reticulum)
   Genes: ALG6

16. MAR07278, EC 2.4.1.117
   dolichyl-phosphate + UDP-glucose => dolichyl-D-glucosyl-phosphate + UDP  (endoplasmic reticulum)
   Genes: ALG5

17. MAR07280, EC 2.4.1.265
   dolichyl-D-glucosyl-phosphate + G10598 => dolichyl-phosphate + G10599 + H+  (endoplasmic reticulum)
   Genes: ALG8

18. MAR07281, EC 2.4.1.256
   dolichyl-D-glucosyl-phosphate + G10599 => (Glc)3 (GlcNAc)2 (Man)9 (PP-Dol)1 + dolichyl-phosphate + H+  (endoplasmic reticulum)
   Genes: ALG10 or ALG10B or ALG8

19. MAR07285, EC 2.4.99.18
   (Glc)3 (GlcNAc)2 (Man)9 (PP-Dol)1 + [protein]-L-asparagine => (alpha-D-Glucosyl)3-(alpha-D-mannosyl)8-beta-D-mannosyl-diacetylchitobiosyl-L-asparagine (protein) + dolichyl-diphosphate + H+  (endoplasmic reticulum)
   Genes: (RPN2 and DAD1 and STT3A and RPN1 and DDOST) or (TUSC3 and RPN2 and DAD1 and STT3B and RPN1 and DDOST)

20. MAR07286, EC 3.2.1.106
   (alpha-D-Glucosyl)3-(alpha-D-mannosyl)8-beta-D-mannosyl-diacetylchitobiosyl-L-asparagine (protein) + H2O => (alpha-D-Glucosyl)2-(alpha-D-mannosyl)8-beta-D-mannosyl-diacetylchitobiosyl-L-asparagine (protein) + glucose  (endoplasmic reticulum)
   Genes: MOGS

21. MAR07287, EC 3.2.1.84
   (alpha-D-Glucosyl)2-(alpha-D-mannosyl)8-beta-D-mannosyl-diacetylchitobiosyl-L-asparagine (protein) + H2O => (alpha-D-Glucosyl)-(alpha-D-mannosyl)8-beta-D-mannosyl-diacetylchitobiosyl-L-asparagine (protein) + glucose  (endoplasmic reticulum)
   Genes: GANAB

22. MAR07288
   (alpha-D-Glucosyl)-(alpha-D-mannosyl)8-beta-D-mannosyl-diacetylchitobiosyl-L-asparagine (protein) + H2O => glucosyl-(alpha-D-mannosyl)7-beta-D-mannosyl-diacetylchitobiosyl-L-asparagine, isoform C (protein) + mannose  (endoplasmic reticulum)

23. MAR07291, EC 3.2.1.113
   glucosyl-(alpha-D-mannosyl)7-beta-D-mannosyl-diacetylchitobiosyl-L-asparagine, isoform C (protein) + H2O => glucosyl-(alpha-D-mannosyl)6-beta-D-mannosyl-diacetylchitobiosyl-L-asparagine (protein) + mannose  (endoplasmic reticulum)
   Genes: MAN1A1 or MAN1C1 or MAN1B1 or MAN1A2

24. MAR07289, EC 3.2.1.113
   (alpha-D-Glucosyl)-(alpha-D-mannosyl)8-beta-D-mannosyl-diacetylchitobiosyl-L-asparagine (protein) + H2O => glucosyl-(alpha-D-mannosyl)7-beta-D-mannosyl-diacetylchitobiosyl-L-asparagine, isoform B (protein) + mannose  (endoplasmic reticulum)
   Genes: MAN1A1 or MAN1C1 or MAN1B1 or MAN1A2

25. MAR07292
   glucosyl-(alpha-D-mannosyl)7-beta-D-mannosyl-diacetylchitobiosyl-L-asparagine, isoform B (protein) + H2O => glucosyl-(alpha-D-mannosyl)6-beta-D-mannosyl-diacetylchitobiosyl-L-asparagine (protein) + mannose  (endoplasmic reticulum) Closed in the default model.

26. MAR07290
   (alpha-D-Glucosyl)-(alpha-D-mannosyl)8-beta-D-mannosyl-diacetylchitobiosyl-L-asparagine (protein) + H2O => (alpha-D-mannosyl)8-beta-D-mannosyl-diacetylchitobiosyl-L-asparagine (protein) + glucose  (endoplasmic reticulum)

27. MAR07293, EC 3.2.1.113
   (alpha-D-mannosyl)8-beta-D-mannosyl-diacetylchitobiosyl-L-asparagine (protein) + H2O => (alpha-D-mannosyl)7-beta-D-mannosyl-diacetylchitobiosyl-L-asparagine, isoform B (protein) + mannose  (endoplasmic reticulum)
   Genes: MAN1A1 or MAN1C1 or MAN1B1 or MAN1A2

28. MAR08691
   dolichyl-diphosphate + H2O => dolichyl-phosphate + H+ + Pi  (endoplasmic reticulum)
   Genes: DOLPP1

29. MAR08692
   dolichyl-D-glucosyl-phosphate + H2O => dolichyl-phosphate + glucose + H+  (endoplasmic reticulum) Closed in the default model.

30. MAR07275, EC 2.4.1.259
   dolichyl-phosphate-D-mannose + G10595 => dolichyl-phosphate + G10596 + H+  (endoplasmic reticulum)
   Genes: (DPM1 and DPM2 and DPM3) or ALG9

31. MAR07276, EC 2.4.1.260
   dolichyl-phosphate-D-mannose + G10596 => dolichyl-phosphate + G10597 + H+  (endoplasmic reticulum)
   Genes: ALG12 or ALG3

32. MAR07277, EC 2.4.1.261
   dolichyl-phosphate-D-mannose + G10597 => dolichyl-phosphate + G00007 + H+  (endoplasmic reticulum)
   Genes: ALG9

33. MAR07301
   (alpha-D-Glucosyl)3-(alpha-D-mannosyl)8-beta-D-mannosyl-diacetylchitobiosyl-L-asparagine (protein) + 4 H2O => (alpha-D-mannosyl)7-beta-D-mannosyl-diacetylchitobiosyl-L-asparagine, isoform A (protein) + 3 glucose + mannose  (Golgi apparatus) Closed in the default model.

34. MAR07310, EC 3.2.1.113
   (alpha-D-mannosyl)7-beta-D-mannosyl-diacetylchitobiosyl-L-asparagine, isoform A (protein) + H2O => (alpha-D-mannosyl)6-beta-D-mannosyl-diacetylchitobiosyl-L-asparagine (protein) (A) + mannose  (Golgi apparatus)
   Genes: MAN1A1 or MAN1C1 or MAN1B1 or MAN1A2

35. MAR07315, EC 3.2.1.113
   (alpha-D-mannosyl)6-beta-D-mannosyl-diacetylchitobiosyl-L-asparagine (protein) (A) + H2O => (alpha-D-mannosyl)5-beta-D-mannosyl-diacetylchitobiosyl-L-asparagine (protein) (C) + mannose  (Golgi apparatus)
   Genes: MAN1A1 or MAN1C1 or MAN1B1 or MAN1A2

36. MAR07320, EC 3.2.1.113
   (alpha-D-mannosyl)5-beta-D-mannosyl-diacetylchitobiosyl-L-asparagine (protein) (C) + H2O => (alpha-D-mannosyl)4-beta-D-mannosyl-diacetylchitobiosyl-L-asparagine (protein) + mannose  (Golgi apparatus)
   Genes: MAN1A1 or MAN1C1 or MAN1B1 or MAN1A2

37. MAR07323, EC 2.4.1.101
   (alpha-D-mannosyl)4-beta-D-mannosyl-diacetylchitobiosyl-L-asparagine (protein) + UDP-N-acetylglucosamine => H+ + nm4masn + UDP  (Golgi apparatus)
   Genes: MGAT1

38. MAR07324, EC 3.2.1.114
   2 H2O + nm4masn => 2 mannose + nm2masn  (Golgi apparatus)
   Genes: MAN2A1 or MAN2A2

39. MAR07325, EC 2.4.1.143
   nm2masn + UDP-N-acetylglucosamine => H+ + n2m2masn + UDP  (Golgi apparatus)
   Genes: MGAT2

40. MAR07326, EC 2.4.1.144
   n2m2masn + UDP-N-acetylglucosamine => H+ + n2m2nmasn + UDP  (Golgi apparatus)
   Genes: MGAT3

41. MAR07327, EC 2.4.1.145
   n2m2masn + UDP-N-acetylglucosamine => G00020 + H+ + UDP  (Golgi apparatus)
   Genes: MGAT4A or MGAT4B or MGAT4C

42. MAR07328, EC 2.4.1.155
   G00020 + UDP-N-acetylglucosamine => G00021 + H+ + UDP  (Golgi apparatus)
   Genes: MGAT5

43. MAR07329, EC 2.4.1.201
   G00021 + UDP-N-acetylglucosamine => G00022 + H+ + UDP  (Golgi apparatus)
   Genes: MGAT4C
   Evidence: PMID 10570912

44. MAR07332, EC 2.4.1.68
   GDP-L-fucose + n2m2masn => fn2m2masn + GDP + H+  (Golgi apparatus)
   Genes: FUT8

45. MAR07333, EC 2.4.1.38
   fn2m2masn + 2 UDP-galactose => 2 H+ + l2fn2m2masn + 2 UDP  (Golgi apparatus)
   Genes: B4GALT1 or B4GALT2 or B4GALT5 or B4GALT3

46. MAR07334, EC 2.4.99.1
   2 CMP-N-acetylneuraminate + l2fn2m2masn => 2 CMP + 2 H+ + PA6  (Golgi apparatus)
   Genes: ST6GAL1 or ST6GAL2

47. MAR08693, EC 2.4.1.145
   n2m2masn + UDP-N-acetylglucosamine => H+ + n3m2masn + UDP  (Golgi apparatus)
   Genes: MGAT4A or MGAT4B or MGAT4C

48. MAR08694, EC 2.4.1.155
   n3m2masn + UDP-N-acetylglucosamine => H+ + n4m2masn + UDP  (Golgi apparatus)
   Genes: MGAT5

49. MAR08695
   n4m2masn + UDP-N-acetylglucosamine => H+ + n5m2masn + UDP  (Golgi apparatus)

50. MAR07313, EC 3.2.1.113
   (alpha-D-mannosyl)7-beta-D-mannosyl-diacetylchitobiosyl-L-asparagine, isoform A (protein) + H2O => (alpha-D-mannosyl)6-beta-D-mannosyl-diacetylchitobiosyl-L-asparagine (protein) (C) + mannose  (Golgi apparatus)
   Genes: MAN1A1 or MAN1C1 or MAN1B1 or MAN1A2

51. MAR07319, EC 3.2.1.113
   (alpha-D-mannosyl)6-beta-D-mannosyl-diacetylchitobiosyl-L-asparagine (protein) (C) + H2O => (alpha-D-mannosyl)5-beta-D-mannosyl-diacetylchitobiosyl-L-asparagine (protein) (C) + mannose  (Golgi apparatus)
   Genes: MAN1A1 or MAN1C1 or MAN1B1 or MAN1A2

52. MAR07302
   (alpha-D-Glucosyl)2-(alpha-D-mannosyl)8-beta-D-mannosyl-diacetylchitobiosyl-L-asparagine (protein) + 3 H2O => (alpha-D-mannosyl)7-beta-D-mannosyl-diacetylchitobiosyl-L-asparagine, isoform A (protein) + 2 glucose + mannose  (Golgi apparatus) Closed in the default model.

53. MAR07303
   (alpha-D-Glucosyl)-(alpha-D-mannosyl)8-beta-D-mannosyl-diacetylchitobiosyl-L-asparagine (protein) + 2 H2O => (alpha-D-mannosyl)7-beta-D-mannosyl-diacetylchitobiosyl-L-asparagine, isoform A (protein) + glucose + mannose  (Golgi apparatus) Closed in the default model.

54. MAR07304
   glucosyl-(alpha-D-mannosyl)7-beta-D-mannosyl-diacetylchitobiosyl-L-asparagine, isoform C (protein) + 2 H2O => (alpha-D-mannosyl)6-beta-D-mannosyl-diacetylchitobiosyl-L-asparagine (protein) (C) + glucose + mannose  (Golgi apparatus) Closed in the default model.

55. MAR07305
   glucosyl-(alpha-D-mannosyl)7-beta-D-mannosyl-diacetylchitobiosyl-L-asparagine, isoform B (protein) + 2 H2O => (alpha-D-mannosyl)6-beta-D-mannosyl-diacetylchitobiosyl-L-asparagine (protein) (B2) + glucose + mannose  (Golgi apparatus)

56. MAR07317, EC 3.2.1.113
   (alpha-D-mannosyl)6-beta-D-mannosyl-diacetylchitobiosyl-L-asparagine (protein) (B2) + H2O => (alpha-D-mannosyl)5-beta-D-mannosyl-diacetylchitobiosyl-L-asparagine (protein) (B1) + mannose  (Golgi apparatus)
   Genes: MAN1A1 or MAN1C1 or MAN1B1 or MAN1A2

57. MAR07321, EC 3.2.1.113
   (alpha-D-mannosyl)5-beta-D-mannosyl-diacetylchitobiosyl-L-asparagine (protein) (B1) + H2O => (alpha-D-mannosyl)4-beta-D-mannosyl-diacetylchitobiosyl-L-asparagine (protein) + mannose  (Golgi apparatus)
   Genes: MAN1A1 or MAN1C1 or MAN1B1 or MAN1A2

58. MAR07318, EC 3.2.1.113
   (alpha-D-mannosyl)6-beta-D-mannosyl-diacetylchitobiosyl-L-asparagine (protein) (B2) + H2O => (alpha-D-mannosyl)5-beta-D-mannosyl-diacetylchitobiosyl-L-asparagine (protein) (B2) + mannose  (Golgi apparatus)
   Genes: MAN1A1 or MAN1C1 or MAN1B1 or MAN1A2

59. MAR07322, EC 3.2.1.113
   (alpha-D-mannosyl)5-beta-D-mannosyl-diacetylchitobiosyl-L-asparagine (protein) (B2) + H2O => (alpha-D-mannosyl)4-beta-D-mannosyl-diacetylchitobiosyl-L-asparagine (protein) + mannose  (Golgi apparatus)
   Genes: MAN1A1 or MAN1C1 or MAN1B1 or MAN1A2

60. MAR07306
   glucosyl-(alpha-D-mannosyl)6-beta-D-mannosyl-diacetylchitobiosyl-L-asparagine (protein) + 2 H2O => (alpha-D-mannosyl)5-beta-D-mannosyl-diacetylchitobiosyl-L-asparagine (protein) (B1) + glucose + mannose  (Golgi apparatus)

61. MAR07308, EC 3.2.1.113
   (alpha-D-mannosyl)8-beta-D-mannosyl-diacetylchitobiosyl-L-asparagine (protein) + H2O => (alpha-D-mannosyl)7-beta-D-mannosyl-diacetylchitobiosyl-L-asparagine, isoform A (protein) + mannose  (Golgi apparatus)
   Genes: MAN1A1 or MAN1C1 or MAN1B1 or MAN1A2

62. MAR07309, EC 3.2.1.113
   (alpha-D-mannosyl)8-beta-D-mannosyl-diacetylchitobiosyl-L-asparagine (protein) + H2O => (alpha-D-mannosyl)7-beta-D-mannosyl-diacetylchitobiosyl-L-asparagine, isoform C (protein) + mannose  (Golgi apparatus)
   Genes: MAN1A1 or MAN1C1 or MAN1B1 or MAN1A2

63. MAR07314, EC 3.2.1.113
   (alpha-D-mannosyl)7-beta-D-mannosyl-diacetylchitobiosyl-L-asparagine, isoform C (protein) + H2O => (alpha-D-mannosyl)6-beta-D-mannosyl-diacetylchitobiosyl-L-asparagine (protein) (C) + mannose  (Golgi apparatus)
   Genes: MAN1A1 or MAN1C1 or MAN1B1 or MAN1A2

64. MAR07311, EC 3.2.1.113
   (alpha-D-mannosyl)7-beta-D-mannosyl-diacetylchitobiosyl-L-asparagine, isoform B (protein) + H2O => (alpha-D-mannosyl)6-beta-D-mannosyl-diacetylchitobiosyl-L-asparagine (protein) (B1) + mannose  (Golgi apparatus)
   Genes: MAN1A1 or MAN1C1 or MAN1B1 or MAN1A2

65. MAR07316, EC 3.2.1.113
   (alpha-D-mannosyl)6-beta-D-mannosyl-diacetylchitobiosyl-L-asparagine (protein) (B1) + H2O => (alpha-D-mannosyl)5-beta-D-mannosyl-diacetylchitobiosyl-L-asparagine (protein) (B1) + mannose  (Golgi apparatus)
   Genes: MAN1A1 or MAN1C1 or MAN1B1 or MAN1A2

66. MAR07312, EC 3.2.1.113
   (alpha-D-mannosyl)7-beta-D-mannosyl-diacetylchitobiosyl-L-asparagine, isoform B (protein) + H2O => (alpha-D-mannosyl)6-beta-D-mannosyl-diacetylchitobiosyl-L-asparagine (protein) (B2) + mannose  (Golgi apparatus)
   Genes: MAN1A1 or MAN1C1 or MAN1B1 or MAN1A2

67. MAR07580, EC 3.2.1.51
   H2O + PA6 => 6-deoxy-L-galactose + de-Fuc form of PA6  (extracellular)
   Genes: FUCA2 or FUCA1

68. MAR07582, EC 3.2.1.51
   H2O + PA6 => 6-deoxy-L-galactose + de-Fuc form of PA6  (lysosome)
   Genes: FUCA2 or FUCA1

69. MAR07574, EC 3.5.1.26
   de-Fuc form of PA6 + H2O => [protein]-L-asparagine + de-Fuc form of PA6 (wo peptide linkage)  (lysosome)
   Genes: AGA

70. MAR07575, EC 3.2.1.96
   de-Fuc form of PA6 (wo peptide linkage) + H2O => de-Fuc, GlcNAc removed PA6 (wo peptide linkage) + N-acetylglucosamine  (lysosome)
   Genes: ENGASE

71. MAR07576, EC 3.4.16.5, 3.2.1.18, 3.2.1.23
   de-Fuc, GlcNAc removed PA6 (wo peptide linkage) + 2 H2O => l2n2m2mn + 2 N-acetylneuraminate  (lysosome)
   Genes: CTSA or NEU2 or NEU3 or GLB1 or NEU4 or NEU1

72. MAR07577, EC 3.1.6.4, 3.2.1.18, 3.2.1.23, 3.4.16.5
   2 H2O + l2n2m2mn => 2 galactose + n2m2mn  (lysosome)
   Genes: CTSA and GALNS and GLB1 and NEU1

73. MAR07578, EC 3.2.1.52
   2 H2O + n2m2mn => (alpha-D-mannosyl)2-beta-D-mannosyl-N-acetylglucosamine + 2 N-acetylglucosamine  (lysosome)
   Genes: HEXB or HEXD or HEXA

74. MAR07428, EC 3.2.1.24
   (alpha-D-mannosyl)2-beta-D-mannosyl-N-acetylglucosamine + 2 H2O => beta-1,4-mannose-N-acetylglucosamine + 2 mannose  (lysosome)
   Genes: MAN2B2 or MAN2B1 or MAN2C1

75. MAR07429, EC 3.2.1.25
   beta-1,4-mannose-N-acetylglucosamine + H2O => mannose + N-acetylglucosamine  (lysosome)
   Genes: MANBA

76. MAR07585, EC 3.5.1.26
   H2O + n2m2nmasn => [protein]-L-asparagine + n2m2nm  (lysosome)
   Genes: AGA

77. MAR07586
   H2O + n2m2nm => n2m2nmn + N-acetylglucosamine  (lysosome)
   Genes: ENGASE

78. MAR07587, EC 3.2.1.52
   3 H2O + n2m2nmn => (alpha-D-mannosyl)2-beta-D-mannosyl-N-acetylglucosamine + 3 N-acetylglucosamine  (lysosome)
   Genes: HEXB or HEXD or HEXA

79. MAR01532, EC 2.5.1.10
   PPi + trans,trans,cis-geranyl-geranyl-pp <=> dimethylallyl-PP + farnesyl-PP  (cytosol)
   Genes: GGPS1 or FDPS
   Evidence: PMID 9741684, 9054372

80. Farnesyltranstransferase (Trans, Trans, Cis-Geranylgeranyl Diphosphate-Generating) (MAR11409), EC 6.3.2.17
   farnesyl-PP + isopentenyl-pPP => PPi + trans,trans,cis-geranyl-geranyl-pp  (cytosol)

81. MAR07254, EC 2.5.1.87
   16 isopentenyl-pPP + trans,trans,cis-geranyl-geranyl-pp => dehydrodolichol-diphosphate + 16 PPi  (cytosol)
   Genes: DHDDS Closed in the default model.

82. MAR07258
   dehydrodolichol-diphosphate + H2O => dehydrodolichol-phosphate + H+ + Pi  (cytosol) Closed in the default model.

83. MAR07259
   dehydrodolichol-phosphate + H2O => dehydrodolichol + Pi  (cytosol) Closed in the default model.

84. MAR07260
   dehydrodolichol + H+ + NADPH => dolichol + NADP+  (cytosol) Closed in the default model.